Lactobacillus rhamnosus ATCC 21052 (Tjmoutinho/Lactobacillus): Fructose and mannose metabolism
Organism: Lacticaseibacillus rhamnosus ATCC 21052
10 reactions and 19 genes.
The model file names no subsystems; reactions are grouped by the subsystem or pathway that their identifiers have in BiGG, VMH, KEGG or MetaCyc, so a group may be only a fragment of its pathway.

- NADPH + H+ + L-Sorbose 1P <-> NADP + Sorbitol 6-phosphate in the cytosol. rxn02313 (EC 1.1.1.-), encoded by 1002365_._5_._peg_._502.
- NAD + Sorbitol 6-phosphate <-> NADH + H+ + D-fructose-6-phosphate in the cytosol. D-sorbitol-6-phosphate:NAD 2-oxidoreductase (EC 1.1.1.140), encoded by 1002365_._5_._peg_._434 or 1002365_._5_._peg_._434.
- ATP + L-Fucose <-> ADP + H+ + L-Fucose 1-phosphate in the cytosol. ATP:6-deoxy-L-galactose 1-phosphotransferase (EC 2.7.1.52), encoded by 1002365_._5_._peg_._750.
- ATP + D-Fructose <-> ADP + H+ + D-fructose-1-phosphate in the cytosol. ATP:D-fructose 1-phosphotransferase (EC 2.7.1.3), encoded by 1002365_._5_._peg_._2261.
- ATP + D-fructose-1-phosphate <-> ADP + H+ + D-fructose-1,6-bisphosphate in the cytosol. ATP:D-fructose-1-phosphate 6-phosphotransferase (EC 2.7.1.56), encoded by ((1002365_._5_._peg_._2045 or 1002365_._5_._peg_._2742 or 1002365_._5_._peg_._433) and 1002365_._5_._peg_._750) or 1002365_._5_._peg_._2031.
- D-fructose-1-phosphate <-> Glycerone-phosphate + D-Glyceraldehyde in the cytosol. D-Fructose 1-phosphate D-glyceraldehyde-3-phosphate-lyase (EC 4.1.2.13), encoded by 1002365_._5_._peg_._509 or 1002365_._5_._peg_._539 or 1002365_._5_._peg_._61 or 1002365_._5_._peg_._860.
- L-Rhamnulose 1-phosphate <-> Glycerone-phosphate + L-Lactaldehyde in the cytosol. L-Rhamnulose-1-phosphate lactaldehyde-lyase (EC 4.1.2.19), encoded by (1002365_._5_._peg_._1853 or 1002365_._5_._peg_._2274) or 1002365_._5_._peg_._853.
- L-Rhamnose <-> L-Rhamnulose in the cytosol. L-Rhamnose ketol-isomerase (EC 5.3.1.14), encoded by 1002365_._5_._peg_._1852 or 1002365_._5_._peg_._1852.
- ATP + L-Rhamnulose <-> ADP + H+ + L-Rhamnulose 1-phosphate in the cytosol. ATP:L-rhamnulose 1-phosphotransferase (EC 2.7.1.5), encoded by 1002365_._5_._peg_._1850 or 1002365_._5_._peg_._495.
- D-mannose-6-phosphate <-> D-Mannose1-phosphate in the cytosol. D-Mannose 6-phosphate 1,6-phosphomutase (EC 5.4.2.8), encoded by 1002365_._5_._peg_._1609.